Ubiquinone and other terpenoid-quinone biosynthesis in Gardnerella vaginalis
Subsystem of 2702.348 (emmamglass/Gardnerella_Pangenome), a genome-scale metabolic model of Gardnerella vaginalis. It holds 17 reactions and 17 genes.
The model file names no subsystems; reactions are grouped by the subsystem or pathway that their identifiers have in BiGG, VMH, KEGG or MetaCyc, so a group may be only a fragment of its pathway.
Identifiers like lagl:BEN83_04850 are KEGG genes, often of other species, which seem to stand in for this genome's matching genes.

1. (1R,6R)-6-hydroxy-2-succinylcyclohexa-2,4-diene-1-carboxylate hydrolyase (2-succinylbenzoate-forming), EC 4.2.1.113
   SHCHC -> Succinylbenzoate + H2O  (cytosol)
   Genes: lagl:BEN83_04850

2. O-Succinylbenzoate:CoA ligase (AMP-forming), EC 6.2.1.26
   Succinylbenzoate + ATP + CoA -> Succinylbenzoyl-CoA + PPi + AMP + H+  (cytosol)
   Genes: lor:AYI71_15580

3. Naphthoate Synthase, EC 4.1.3.36
   H+ + Succinylbenzoyl-CoA <-> H2O + 1,4-Dihydroxy-2-naphthoyl-CoA  (cytosol)
   Genes: lru:HMPREF0538_22148

4. 1,4-dihydroxy-2-naphthoyl-CoA hydrolase, EC 3.1.2.28
   1,4-Dihydroxy-2-naphthoyl-CoA + H2O -> CoA + H+ + 1-4-Dihydroxy-2-naphthoate  (cytosol)
   Genes: lor:AYI71_15590

5. rxn04673, EC 2.5.1.-
   1-4-Dihydroxy-2-naphthoate + Phytyl diphosphate -> Demethylphylloquinone + CO2 + PPi + 2 H+  (cytosol)
   Genes: lrr:N134_06025

6. rxn04674, EC 2.1.1.163
   S-Adenosyl-L-methionine + Demethylphylloquinone -> S-Adenosyl-homocysteine + H+ + Vitamin K1  (cytosol)
   Genes: lgc:A9176_02220 or lrt:LRI_0832

7. R08774, EC 2.1.1.201
   2-Polyprenyl-6-methoxy-1,4-benzoquinone + S-Adenosyl-L-methionine <-> 2-Polyprenyl-3-methyl-6-methoxy-1,4-benzoquinone + S-Adenosyl-homocysteine + H+  (cytosol)
   Genes: lgc:A9176_02220 or lrt:LRI_0832

8. S-Adenosyl-L-Methione:Demethylmenaquinone Methyltransferase, EC 2.1.1.163
   S-Adenosyl-L-methionine + 2dmmq7 <-> S-Adenosyl-homocysteine + H+ + mql7  (cytosol)
   Genes: lgc:A9176_02220 or lrt:LRI_0832

9. S-adenosyl-L-methione:demethylmenaquinol methyltransferase, EC 2.1.1.163
   Demethylmenaquinol + S-Adenosyl-L-methionine <-> S-Adenosyl-homocysteine + H+ + Menaquinol  (cytosol)
   Genes: lgc:A9176_02220 or lrt:LRI_0832

10. R05614, EC 2.1.1.64
   2-Octaprenyl-3-methyl-5-hydroxy-6-methoxy-1,4-benzoquinone + S-Adenosyl-L-methionine <-> Ubiquinone-8 + S-Adenosyl-homocysteine + 3 H+  (cytosol)
   Genes: aep:AMC99_00009

11. S-Adenosyl-L-Methionine:3-(All-Trans-Octaprenyl)Benzene-1,2-Diol 2-O-Methyltransferase, EC 2.1.1.222
   2-Octaprenyl-6-hydroxyphenol + S-Adenosyl-L-methionine <-> 2-Octaprenyl-6-methoxyphenol + S-Adenosyl-homocysteine + H+  (cytosol)
   Genes: aep:AMC99_00009

12. S-Adenosyl-L-Methionine:3-Polyprenylcatechol 1-O-Methyltransferase;, EC 2.1.1.-, 2.1.1.222
   3-Polyprenylcatechol + S-Adenosyl-L-methionine <-> 2-Polyprenyl-6-methoxyphenol + S-Adenosyl-homocysteine + H+  (cytosol)
   Genes: aep:AMC99_00009

13. R08781, EC 2.1.1.114, 2.1.1.64
   2-Polyprenyl-3-methyl-5-hydroxy-6-methoxy-1,4-benzoquinone + S-Adenosyl-L-methionine <-> S-Adenosyl-homocysteine + Q  (cytosol)
   Genes: aep:AMC99_00009

14. Nadh:Menaquinone Oxidoreductase, EC 1.6.5.2
   mql7 + NADH + H+ <-> Menaquinol + NAD  (cytosol)
   Genes: lrr:N134_00945 or hpit:NCTC13334_00624 or pek:FFJ24_024330 or paih:ASL14_12330 or lft:FG051_05930 or lac:LBA1001 or lgl:AO203_08005

15. Nadh:Phylloquinone Oxidoreductase, EC 1.6.5.2
   Vitamin K1 + AH2 <-> Phytonadiol + A  (cytosol)
   Genes: lrr:N134_00945 or hpit:NCTC13334_00624 or pek:FFJ24_024330 or paih:ASL14_12330 or lft:FG051_05930 or lac:LBA1001 or lgl:AO203_08005

16. Tyrosine Transaminase, EC 2.6.1.1, 2.6.1.5, 2.6.1.57
   2-Oxoglutarate + L-Tyrosine <-> p-hydroxyphenylpyruvate + L-Glutamate  (cytosol)
   Genes: mdv:C5Q96_00430 or barb:AOA66_0838

17. rxn03397_c, EC 2.1.1.201
   2-Octaprenyl-6-methoxy-1,4-benzoquinone + S-Adenosyl-L-methionine -> 2-Octaprenyl-3-methyl-6-methoxy-1,4-benzoquinone + S-Adenosyl-homocysteine + H+  (cytosol)
   Genes: lgc:A9176_02220 or lrt:LRI_0832

Genes: lagl:BEN83_04850, lrr:N134_06025, mdv:C5Q96_00430, barb:AOA66_0838, lor:AYI71_15580, lrr:N134_00945, hpit:NCTC13334_00624, pek:FFJ24_024330, paih:ASL14_12330, lft:FG051_05930, lac:LBA1001, lgl:AO203_08005, lgc:A9176_02220, lrt:LRI_0832, lor:AYI71_15590, aep:AMC99_00009, lru:HMPREF0538_22148